# Cardiolipin Biosynthesis CL(15:0/i-15:0/i-20:0/23:0) (PW306747)

Organism: Mus musculus
Category: Metabolic
Propagated by homology from PW224776

## Reactions among these elements
1. Dihydroxyacetone phosphate + NADH => Glycerol 3-phosphate + NAD; catalyst: Glycerol-3-phosphate dehydrogenase [NAD(+)], cytoplasmic (Gpd1)
2. CDP-DG(15:0/15:0) + Glycerol 3-phosphate => PGP(15:0/15:0) + Cytidine monophosphate; catalyst: CDP-diacylglycerol--glycerol-3-phosphate 3-phosphatidyltransferase, mitochondrial

## Proteins
Glycerol-3-phosphate dehydrogenase [NAD(+)], cytoplasmic (Gpd1, P13707); Glycerol-3-phosphate dehydrogenase [NAD(+)], cytoplasmic (Gpd1, Q5DTS5); 1-Acyl-sn-glycerol-3-phosphate acyltransferase epsilon (Agpat5, Q9D1E8); 1-acyl-sn-glycerol-3-phosphate acyltransferase epsilon (Agpat5, Q8CGN6); Phosphatidate cytidylyltransferase 2 (Cds2, Q99L43); Phosphatidate cytidylyltransferase 2 (Cds2, Q6NSU1); CDP-diacylglycerol--glycerol-3-phosphate 3-phosphatidyltransferase, mitochondrial (Pgs1, Q8BHF7); CDP-diacylglycerol--glycerol-3-phosphate 3-phosphatidyltransferase, mitochondrial (Pgs1, Q8R4R7); Phosphatidylglycerophosphatase and protein-tyrosine phosphatase 1 (Ptpmt1, Q66GT5); Phosphatidylglycerophosphatase and protein-tyrosine phosphatase 1 (Ptpmt1, Q9D622); Glycerol-3-phosphate acyltransferase; Cardiolipin synthase

## Genes in the diagram
Gpam, Crls1

## Metabolites
CDP-DG(15:0/15:0); Coenzyme A; Cytidine monophosphate; Cytidine triphosphate; Dihydroxyacetone phosphate; Glycerol 3-phosphate; Hydrogen Ion; LysoPA(15:0/0:0); NAD; NADH; Oleoyl-CoA; PA(15:0/15:0); PG(16:0/16:0); PGP(15:0/15:0); Phosphate; Pyrophosphate; Tetradecanoyl-CoA ; Water

## Summary
Cardiolipin (CL) is an important component of the inner mitochondrial membrane where it constitutes about 20% of the total lipid composition. It is essential for the optimal function of numerous enzymes that are involved in mitochondrial energy metabolism (Wikipedia). Cardiolipin biosynthesis occurs mainly in the mitochondria, but there also exists an alternative synthesis route for CDP-diacylglycerol that takes place in the endoplasmic reticulum. This second route may supplement this pathway. All membrane-localized enzymes are coloured dark green in the image. First, dihydroxyacetone phosphate (or glycerone phosphate) from glycolysis is used by the cytosolic enzyme glycerol-3-phosphate dehydrogenase [NAD(+)] to synthesize sn-glycerol 3-phosphate. Second, the mitochondrial outer membrane enzyme glycerol-3-phosphate acyltransferase esterifies an acyl-group to the sn-1 position of sn-glycerol 3-phosphate to form 1-acyl-sn-glycerol 3-phosphate (lysophosphatidic acid or LPA). Third, the enzyme 1-acyl-sn-glycerol-3-phosphate acyltransferase converts LPA into phosphatidic acid (PA or 1,2-diacyl-sn-glycerol 3-phosphate) by esterifying an acyl-group to the sn-2 position of the glycerol backbone. PA is then transferred to the inner mitochondrial membrane to continue cardiolipin synthesis. Fourth, magnesium-dependent phosphatidate cytidylyltransferase catalyzes the conversion of PA into CDP-diacylglycerol. Fifth, CDP-diacylglycerol--glycerol-3-phosphate 3-phosphatidyltransferase synthesizes phosphatidylglycerophosphate (PGP). Sixth, phosphatidylglycerophosphatase and protein-tyrosine phosphatase dephosphorylates PGP to form phosphatidylglycerol (PG). Last, cardiolipin synthase catalyzes the synthesis of cardiolipin by transferring a phosphatidyl group from a second CDP-diacylglycerol to PG. It requires a divalent metal cation cofactor.